AGORA2 Parabacteroides distasonis CL09T03C24: Fructose and mannose metabolism
Organism: Parabacteroides distasonis CL09T03C24
21 reactions and 55 genes.
Reactions are grouped by the subsystem they have in other AGORA2 strains.

1. Allulose 6-phosphate epimerase, EC 5.1.3, 5.1.3.-
   Allulose 6-phosphate <-> D-Fructose 6-phosphate  (cytoplasm)
   Genes: HMPREF1059_RS17615

2. ADP:D-fructose-6-phosphate 1-phosphotransferase
   ADP + D-Fructose 6-phosphate <-> AMP + D-Fructose 1,6-bisphosphate + H+  (cytoplasm)
   Genes: HMPREF1059_RS12865 or HMPREF1059_RS18085 or WP_005866368.1 or HMPREF1059_RS16220 or WP_005867349.1

3. Mannose-6-Phosphate Isomerase, EC 5.3.1.8
   D-Mannose 6-phosphate <-> D-Fructose 6-phosphate  (cytoplasm)
   Genes: WP_005866406.1 or HMPREF1059_RS12485 or FQN59_RS15775 or HMPREF1059_RS12995

4. ATP:erythritol 4-phosphotransferase
   ATP + Erythritol <-> ADP + D-Erythritol 4-phosphate  (cytoplasm)
   Genes: WP_005865033.1 or HMPREF1059_RS09050

5. Fructose-2, 6-Bisphosphate 2-Phosphatase, EC 3.1.3.46
   beta-D-fructofuranose 2,6-bisphosphate(4-) + H2O -> D-Fructose 6-phosphate + phosphate  (cytoplasm)
   Genes: HMPREF1059_RS19565 or HMPREF1059_RS09155

6. Hexokinase (D-Mannose:ATP), EC 2.7.1.1, 2.7.1.7
   ATP + D-Mannose -> ADP + H+ + D-Mannose 6-phosphate  (cytoplasm)

7. Phosphomannomutase, EC 5.4.2.8
   D-Mannose 1-phosphate <-> D-Mannose 6-phosphate  (cytoplasm)
   Genes: HMPREF1059_RS12675

8. mannose-1-phosphate guanylyltransferase, EC 2.7.7.13
   GTP + H+ + D-Mannose 1-phosphate -> GDP-alpha-D-mannose(2-) + Diphosphate  (cytoplasm)
   Genes: WP_005863311.1 or WP_005868865.1 or WP_005863311.1 or WP_005868865.1

9. GDP-D-Mannose Dehydratase, EC 4.2.1.47
   GDP-alpha-D-mannose(2-) -> GDP-4-dehydro-6-deoxy-alpha-D-mannose(2-) + H2O  (cytoplasm)
   Genes: HMPREF1059_RS17625 or HMPREF1059_RS10420 or gmd or WP_005865553.1 or gmd or HMPREF1059_RS03165

10. GDP-L-Fucose Synthase, EC 1.1.1.271
   GDP-4-dehydro-6-deoxy-alpha-D-mannose(2-) + H+ + NADPH -> GDP-L-fucose(2-) + NADP+  (cytoplasm)
   Genes: HMPREF1059_RS10425 or HMPREF1059_RS17620 or HMPREF1059_RS03170

11. Mannose-1-Phosphate Guanylyltransferase (GDP), EC 2.7.7.22
   GDP + H+ + D-Mannose 1-phosphate -> GDP-alpha-D-mannose(2-) + phosphate  (cytoplasm)
   Genes: HMPREF1059_RS21980 or HMPREF1059_RS03975 or HMPREF1059_RS03975 or HMPREF1059_RS21980

12. Alpha-galactosidase (EC 3.2.1.22)
   H2O + mannotriose (beta-1,4) <-> D-Galactose + Melibiose  (cytoplasm)
   Genes: WP_005865632.1 or HMPREF1059_RS09655 or WP_005867992.1 or WP_005867015.1 or HMPREF1059_RS10650

13. L-rhamnose isomerase, EC 5.3.1.14
   L-Rhamnose <-> L-Rhamnulose  (cytoplasm)
   Genes: WP_005868316.1 or HMPREF1059_RS20155 or HMPREF1059_RS20155 or WP_005868316.1

14. rhamnulokinase, EC 2.7.1.5
   ATP + L-Rhamnulose -> ADP + H+ + L-Rhamnulose 1-phosphate  (cytoplasm)
   Genes: WP_005868314.1 or HMPREF1059_RS20150

15. Rhamnulose-1-phosphate aldolase, EC 4.1.2.19
   L-Rhamnulose 1-phosphate <-> Dihydroxyacetone phosphate + (S)-lactaldehyde  (cytoplasm)
   Genes: HMPREF1059_RS20165 or WP_005868318.1

16. D-Fructose 1-Phosphate D-Glyceraldehyde-3-Phosphate-Lyase, EC 4.1.2.13
   D-Fructose 1-phosphate <-> Dihydroxyacetone phosphate + D-Glyceraldehyde  (cytoplasm)
   Genes: HMPREF1059_RS08380

17. Triokinase, EC 2.7.1.28
   ATP + D-Glyceraldehyde -> ADP + Glyceraldehyde 3-phosphate + H+  (cytoplasm)
   Genes: HMPREF1059_RS04630 or WP_005863522.1

18. salicylaldehyde:NAD+ oxidoreductase
   H2O + NAD+ + Salicylaldehyde <-> 2 H+ + NADH + Salicylic acid, o-Hydroxybenzoic acid  (cytoplasm)
   Genes: FQN59_RS09000 or HMPREF1059_RS04170

19. xylose isomerase, EC 5.3.1.5
   D-glucose <-> D-Fructose  (cytoplasm)
   Genes: WP_005866710.1 or WP_005862810.1 or WP_008778156.1 or WP_005868517.1 or WP_005867213.1 or HMPREF1059_RS02520 or WP_005863326.1 or HMPREF1059_RS11005 or WP_005865760.1 or WP_005863330.1 or HMPREF1059_RS04045

20. Hexokinase (D-Fructose:ATP), EC 2.7.1.1, 2.7.1.4
   ATP + D-Fructose -> ADP + D-Fructose 6-phosphate + H+  (cytoplasm)

21. Ketohexokinase, EC 2.7.1.3
   ATP + D-Fructose -> ADP + D-Fructose 1-phosphate + H+  (cytoplasm)
   Genes: WP_005867220.1